Exchange and demand reactions in Mesorhizobium ciceri biovar biserrulae WSM1271
Subsystem of KBase model GCF_000185905.1, a genome-scale metabolic model of Mesorhizobium ciceri biovar biserrulae WSM1271. It holds 107 reactions.

Boundary reactions, extracellular space, leaves the system: Gly-Gln; Amylotriose; BET; Gly-Cys; L-Aspartate; Cytosine; D-Mannitol; Ubiquinone-8; L-methionine R-oxide; Sulfoacetate; hexanesulfonate; Gly-Met; Taurine; Spermidine; Maltohexaose; L-Cysteate; gly-asp-L; N-Acetyl-D-glucosamine; Fumarate; Gly-Phe; Ornithine; Thyminose; Glycerol-3-phosphate; Isethionate; Thiamin; D-Methionine; Phenylpropanoate; Sorbitol; Hg2+; Sucrose; Maltose; MOPS; Ala-His; Uracil; Ursin; Cys-Gly; H2S2O3; L-Malate; Ala-Gln; L-Valine; Cd2+; BIOT; L-alanylglycine; Ala-Leu; L-Methionine S-oxide; L-Glutamate; GLUM; L-Histidine; L-Arabinose; Pb; L-Methionine; Allantoin; Arsenate; CO2; Succinate; Gly-Tyr; L-Arginine; Galactose; ala-L-asp-L; Gly-Leu; methanesulfonate; ala-L-glu-L; L-Lysine; Nitrate; Ferrichrome; gly-glu-L; met-L-ala-L; Xylose; L-Leucine; Ubiquinol-8; 4-Hydroxy-benzylalcohol; D-Ribose; Arsenite; gly-pro-L; PPi; Putrescine; TRHL; L-Proline; ethanesulfonate; Salicin; L-Isoleucine; Dulcose; D-Mannose; butanesulfonate; ala-L-Thr-L; gly-asn-L; D-Fructose.
Boundary reactions, extracellular space, both ways: Ca2+; O2; H+; Sulfate; Mn2+; Cl-; fe3; K+; Co2+; Phosphate; Cu2+; Zn2+; Mg; D-Glucose; NH3; Na+; H2O.
Boundary reactions, cytosol, leaves the system: Biomass; glycogen(n-1); S-Adenosyl-4-methylthio-2-oxobutanoate.